Fatty acid biosynthesis in Lactobacillus reuteri DSM 20016
Subsystem of AGORA2 Lactobacillus reuteri DSM 20016, a genome-scale metabolic model of Lactobacillus reuteri DSM 20016, version 2.01. It holds 3 reactions and 1 gene.
Reactions are grouped by the subsystem they have in other AGORA2 strains.

1. 3-Hydroxy-OPC4-CoA :NAD+ Oxidoreductase
   3-Hydroxy-OPC4-CoA + NAD+ <=> 3-Oxo-OPC4-CoA + H+ + NADH  (cytoplasm)
   Genes: FC53_RS04400

2. 3-Hydroxy-OPC6-CoA:NAD+ Oxidoreductase
   3-Hydroxy-OPC6-CoA + NAD+ <=> 3-Oxo-OPC6-CoA + H+ + NADH  (cytoplasm)
   Genes: FC53_RS04400

3. 3-Hydroxy-OPC8-CoA:NAD+ Oxidoreductase
   3-Hydroxy-OPC8-CoA + NAD+ <=> 3-Oxo-OPC8-CoA + H+ + NADH  (cytoplasm)
   Genes: FC53_RS04400